L-tyrosine degradation III in Nostoc punctiforme
Subsystem of Nostoc-punctiforme (paromita98/RECONSTRUCTION-OF-GENOME-SCALE-METABOLIC-MODEL), a genome-scale metabolic model of Nostoc punctiforme. It holds 22 reactions and 4 genes.

1. L-Tryptophan:2-oxoglutarate aminotransferase, EC 2.6.1.1, 2.6.1.57, 2.6.1.27
   2-Oxoglutarate + L-Tryptophan ⇌ L-Glutamate + Indolepyruvate  (cytosol)
   Genes: NC_010628_1_241149_239992

2. L-Phenylalanine:2-oxoglutarate aminotransferase, EC 2.6.1.1, 2.6.1.57, 2.6.1.27
   2-Oxoglutarate + L-Phenylalanine ⇌ L-Glutamate + Phenylpyruvate  (cytosol)
   Genes: NC_010628_1_241149_239992 or NC_010628_1_4978524_4977415

3. 5-Hydroxy-L-tryptophan:2-oxoglutarate aminotransferase, EC 2.6.1.1, 2.6.1.57, 2.6.1.27
   2-Oxoglutarate + 5-Hydroxy-L-tryptophan ⇌ L-Glutamate + 5-Hydroxyindolepyruvate  (cytosol)
   Genes: NC_010628_1_241149_239992

4. L-phenylalanine:pyruvate aminotransferase, EC 2.6.1.58
   Pyruvate + L-Phenylalanine ⇌ L-Alanine + Phenylpyruvate  (cytosol)

5. L-tyrosine:pyruvate aminotransferase, EC 2.6.1.58
   Pyruvate + L-Tyrosine ⇌ L-Alanine + p-hydroxyphenylpyruvate  (cytosol)

6. Ethanol:NAD+ oxidoreductase, EC 1.1.1.1
   NAD + Ethanol ⇌ H+ + NADH + Acetaldehyde  (cytosol)
   Genes: NC_010628_1_7714506_7713340

7. Glycerol:NAD+ oxidoreductase, EC 1.1.1.1
   NAD + Glycerol ⇌ H+ + NADH + D-Glyceraldehyde  (cytosol)
   Genes: NC_010628_1_2990710_2989949 or NC_010628_1_7714506_7713340

8. Retinol:NAD+ oxidoreductase, EC 1.1.1.1
   NAD + Retinol ⇌ H+ + NADH + Retinal  (cytosol)
   Genes: NC_010628_1_7714506_7713340

9. Propane-1,3-diol:NAD+ 1-oxidoreductase, EC 1.1.1.1
   H+ + NADH + Propanal ⇌ NAD + Optal  (cytosol)
   Genes: NC_010628_1_7714506_7713340

10. Phenylethylalcohol:NAD+ oxidoreductase, EC 1.1.1.1
   NAD + 2-phenylethanol ⇌ H+ + NADH + alpha-Tolualdehyde  (cytosol)
   Genes: NC_010628_1_7714506_7713340

11. 4-Hydroxyphenylethanol:NAD+ oxidoreductase, EC 1.1.1.1
   NAD + Tyrosol ⇌ H+ + NADH + 4-Hydroxyphenylacetaldehyde  (cytosol)
   Genes: NC_010628_1_7714506_7713340

12. rxn03282, EC 1.1.1.1
   NAD + 5beta-Cholestane-3alpha,7alpha,26-triol ⇌ H+ + NADH + 3alpha,7alpha-Dihydroxy-5beta-cholestan-26-al  (cytosol)
   Genes: NC_010628_1_7714506_7713340

13. 3,4-Dihydroxyphenylethyleneglycol:NAD+ oxidoreductase, EC 1.1.1.1
   NAD + 3,4-Dihydroxyphenylethyleneglycol ⇌ H+ + NADH + 3,4-Dihydroxymandelaldehyde  (cytosol)
   Genes: NC_010628_1_7714506_7713340

14. 3-Methylbutanol:NAD(P) oxidoreductase, EC 1.1.1.1
   NAD + Isoamyl alcohol ⇌ H+ + NADH + 3-Methylbutanal  (cytosol)
   Genes: NC_010628_1_7714506_7713340

15. 1-hydroxymethylnaphthalene:NAD+ oxidoreductase, EC 1.1.1.1
   NAD + 1-Naphthalenemethanol ⇌ H+ + NADH + 1-Naphthaldehyde  (cytosol)
   Genes: NC_010628_1_7714506_7713340

16. (2-naphthyl)methanol:NAD+ oxidoreductase, EC 1.1.1.1
   NAD + (2-Naphthyl)methanol ⇌ H+ + NADH + 2-Naphthaldehyde  (cytosol)
   Genes: NC_010628_1_7714506_7713340

17. Trichloroethanol:NAD+ oxidoreductase, EC 1.1.1.1
   H+ + NADH + Chloral hydrate → H2O + NAD + Trichloroethanol  (cytosol)
   Genes: NC_010628_1_7714506_7713340

18. alcophosphamide:NAD+ oxidoreductase, EC 1.1.1.1
   H+ + NADH + Aldophosphamide ⇌ NAD + Alcophosphamide  (cytosol)
   Genes: NC_010628_1_7714506_7713340

19. 2-phenyl-1,3-propanediol monocarbamate:NAD+ oxidoreductase, EC 1.1.1.1
   NAD + 2-Phenyl-1,3-propanediol monocarbamate ⇌ H+ + NADH + 3-Carbamoyl-2-phenylpropionaldehyde  (cytosol)
   Genes: NC_010628_1_7714506_7713340

20. 4-hydroxy-5-phenyltetrahydro-1,3-oxazin-2-one:NAD+ oxidoreductase, EC 1.1.1.1
   NAD + 4-Hydroxy-5-phenyltetrahydro-1,3-oxazin-2-one ⇌ H+ + NADH + 5-Phenyl-1,3-oxazinane-2,4-dione  (cytosol)
   Genes: NC_010628_1_7714506_7713340

21. trans-3-Chloro-2-propene-1-ol:NAD+ oxidoreductase, EC 1.1.1.1
   NAD + trans-3-Chloro-2-propene-1-ol ⇌ H+ + NADH + 3-Chloroallyl aldehyde  (cytosol)
   Genes: NC_010628_1_7714506_7713340

22. cis-3-Chloro-2-propene-1-ol:NAD+ oxidoreductase, EC 1.1.1.1
   NAD + cis-3-Chloro-2-propene-1-ol ⇌ H+ + NADH + cis-3-Chloroallyl aldehyde  (cytosol)
   Genes: NC_010628_1_7714506_7713340